Pathway: Biosynthesis of secondary metabolites - Halobacteriovorax sp. BALOs_7 (part 1 of 2)
KEGG pathway hax01110
Organism: Halobacteriovorax sp. BALOs_7 (Prokaryotes > Bacteria > Bdellovibrionota > Halobacteriovorax)
Genes are placed on KEGG's reference pathway by orthology. The organism may not use every step.
Class: Pathway map

[C10-C20 isoprenoid biosynthesis, bacteria (module M00364, complete in this genome)]
1. Dimethylallyl diphosphate + Isopentenyl diphosphate <=> Geranyl diphosphate. Dimethylallyl diphosphate + Isopentenyl diphosphate <=> Diphosphate + Geranyl diphosphate (R01658, EC 2.5.1.1). Catalysed by geranylgeranyl diphosphate synthase, type II: ispA (BALOs_2044).
2. Geranyl diphosphate + Isopentenyl diphosphate <=> trans,trans-Farnesyl diphosphate. Geranyl diphosphate + Isopentenyl diphosphate <=> Diphosphate + trans,trans-Farnesyl diphosphate (R02003, EC 2.5.1.10). Catalysed by geranylgeranyl diphosphate synthase, type II: ispA.
3. trans,trans-Farnesyl diphosphate + Isopentenyl diphosphate <=> Geranylgeranyl diphosphate. trans,trans-Farnesyl diphosphate + Isopentenyl diphosphate <=> Diphosphate + Geranylgeranyl diphosphate (R02061, EC 2.5.1.29). Catalysed by geranylgeranyl diphosphate synthase, type II: ispA.

[Heme biosynthesis, plants and bacteria, glutamate => heme (module M00121, partly present)]
1. L-Glutamate <=> L-Glutamyl-tRNA(Glu). tRNA(Glu) + L-Glutamate + ATP <=> L-Glutamyl-tRNA(Glu) + Diphosphate + AMP (R05578, EC 6.1.1.17, 6.1.1.24). Catalysed by glutamyl-tRNA synthetase: gltX1 (BALOs_1877).
2. L-Glutamyl-tRNA(Glu) <=> (S)-4-Amino-5-oxopentanoate. L-Glutamyl-tRNA(Glu) + NADPH + H+ <=> (S)-4-Amino-5-oxopentanoate + tRNA(Glu) + NADP+ (R04109, EC 1.2.1.70). Catalysed by glutamyl-tRNA reductase: hemA (BALOs_2006).
3. (S)-4-Amino-5-oxopentanoate <=> 5-Aminolevulinate. 5-Aminolevulinate <=> (S)-4-Amino-5-oxopentanoate (R02272, EC 5.4.3.8). Catalysed by glutamate-1-semialdehyde 2,1-aminomutase: hemL (BALOs_2013).
4. 5-Aminolevulinate <=> Porphobilinogen. 2 5-Aminolevulinate <=> Porphobilinogen + 2 H2O (R00036, EC 4.2.1.24). Catalysed by porphobilinogen synthase: hemB (BALOs_1333).
5. Porphobilinogen <=> Hydroxymethylbilane. 4 Porphobilinogen + H2O <=> Hydroxymethylbilane + 4 Ammonia (R00084, EC 2.5.1.61). Catalysed by hydroxymethylbilane synthase: hemC (BALOs_2012).
6. Hydroxymethylbilane <=> Uroporphyrinogen III. Reaction R03165. No gene is listed for this step.
7. Uroporphyrinogen III <=> Coproporphyrinogen III. Uroporphyrinogen III <=> Coproporphyrinogen III + 4 CO2 (R03197, EC 4.1.1.37). Catalysed by uroporphyrinogen decarboxylase: hemE (BALOs_2016).
8. Coproporphyrinogen III <=> Protoporphyrinogen IX. Coproporphyrinogen III + Oxygen <=> Protoporphyrinogen IX + 2 CO2 + 2 H2O (R03220, EC 1.3.3.3). Catalysed by coproporphyrinogen III oxidase: BALOs_1251. Alternatively: Coproporphyrinogen III + 2 S-Adenosyl-L-methionine <=> Protoporphyrinogen IX + 2 CO2 + 2 L-Methionine + 2 5'-Deoxyadenosine (R06895, EC 1.3.98.3). Catalysed by oxygen-independent coproporphyrinogen III oxidase: hemN (BALOs_0914).
9. Protoporphyrinogen IX => Protoporphyrin. Protoporphyrinogen IX + 3 Quinone <=> Protoporphyrin + 3 Hydroquinone (R09489, EC 1.3.5.3). Catalysed by menaquinone-dependent protoporphyrinogen oxidase: hemG (BALOs_0758). Alternatively: Protoporphyrinogen IX + 3 Acceptor <=> Protoporphyrin + 3 Reduced acceptor (R12605, EC 1.3.99.-). Catalysed by protoporphyrinogen IX oxidase: BALOs_2641.
10. Protoporphyrin <=> Heme. Reaction R00310. No gene is listed for this step.

[Riboflavin biosynthesis, plants and bacteria, GTP => riboflavin/FMN/FAD (module M00125, partly present)]
1. GTP <=> 2,5-Diamino-6-(5-phospho-D-ribosylamino)pyrimidin-4(3H)-one. GTP + 4 H2O <=> Formate + 2,5-Diamino-6-(5-phospho-D-ribosylamino)pyrimidin-4(3H)-one + 2 Orthophosphate (R00425, EC 3.5.4.25). Catalysed by 3,4-dihydroxy 2-butanone 4-phosphate synthase / GTP cyclohydrolase II: ribBA (BALOs_0042).
2. 2,5-Diamino-6-(5-phospho-D-ribosylamino)pyrimidin-4(3H)-one <=> 5-Amino-6-(5'-phosphoribosylamino)uracil. 2,5-Diamino-6-(5-phospho-D-ribosylamino)pyrimidin-4(3H)-one + H2O <=> 5-Amino-6-(5'-phosphoribosylamino)uracil + Ammonia (R03459, EC 3.5.4.26). Catalysed by diaminohydroxyphosphoribosylaminopyrimidine deaminase / 5-amino-6-(5-phosphoribosylamino)uracil reductase: ribD (BALOs_0040).
3. 5-Amino-6-(5'-phosphoribosylamino)uracil <=> 5-Amino-6-(5'-phospho-D-ribitylamino)uracil. 5-Amino-6-(5'-phospho-D-ribitylamino)uracil + NADP+ <=> 5-Amino-6-(5'-phosphoribosylamino)uracil + NADPH + H+ (R03458, EC 1.1.1.193). Catalysed by diaminohydroxyphosphoribosylaminopyrimidine deaminase / 5-amino-6-(5-phosphoribosylamino)uracil reductase: ribD.
4. 5-Amino-6-(5'-phospho-D-ribitylamino)uracil <=> 5-Amino-6-(1-D-ribitylamino)uracil. Reaction R07280. No gene is listed for this step.
5. New starting compound: D-Ribulose 5-phosphate <=> L-3,4-Dihydroxybutan-2-one 4-phosphate. D-Ribulose 5-phosphate <=> L-3,4-Dihydroxybutan-2-one 4-phosphate + Formate (R07281, EC 4.1.99.12). Catalysed by 3,4-dihydroxy 2-butanone 4-phosphate synthase: ribBA.
6. 5-Amino-6-(1-D-ribitylamino)uracil + L-3,4-Dihydroxybutan-2-one 4-phosphate <=> 6,7-Dimethyl-8-(D-ribityl)lumazine. 5-Amino-6-(1-D-ribitylamino)uracil + L-3,4-Dihydroxybutan-2-one 4-phosphate <=> 6,7-Dimethyl-8-(D-ribityl)lumazine + 2 H2O + Orthophosphate (R04457, EC 2.5.1.78). Catalysed by 6,7-dimethyl-8-ribityllumazine synthase: ribH (BALOs_0043).
7. 6,7-Dimethyl-8-(D-ribityl)lumazine <=> Riboflavin. 2 6,7-Dimethyl-8-(D-ribityl)lumazine <=> Riboflavin + 5-Amino-6-(1-D-ribitylamino)uracil (R00066, EC 2.5.1.9). Catalysed by riboflavin synthase: ribE (BALOs_0041).
8. Riboflavin <=> FMN. ATP + Riboflavin <=> ADP + FMN (R00549, EC 2.7.1.26). Catalysed by riboflavin kinase / FMN adenylyltransferase: ribF (BALOs_0141).
9. FMN <=> FAD. ATP + FMN <=> Diphosphate + FAD (R00161, EC 2.7.7.2). Catalysed by riboflavin kinase / FMN adenylyltransferase: ribF.

[Lysine biosynthesis, DAP aminotransferase pathway, aspartate => lysine (module M00527, partly present)]
1. L-Aspartate <=> 4-Phospho-L-aspartate. ATP + L-Aspartate <=> ADP + 4-Phospho-L-aspartate (R00480, EC 2.7.2.4). Catalysed by aspartate kinase: lysC (BALOs_1093), lysC (BALOs_1578).
2. 4-Phospho-L-aspartate <=> L-Aspartate 4-semialdehyde. L-Aspartate 4-semialdehyde + Orthophosphate + NADP+ <=> 4-Phospho-L-aspartate + NADPH + H+ (R02291, EC 1.2.1.11). Catalysed by aspartate-semialdehyde dehydrogenase: asd (BALOs_1577).
3. L-Aspartate 4-semialdehyde <=> (2S,4S)-4-Hydroxy-2,3,4,5-tetrahydrodipicolinate. L-Aspartate 4-semialdehyde + Pyruvate <=> (2S,4S)-4-Hydroxy-2,3,4,5-tetrahydrodipicolinate + H2O (R10147, EC 4.3.3.7). Catalysed by 4-hydroxy-tetrahydrodipicolinate synthase: dapA (BALOs_1580).
4. (2S,4S)-4-Hydroxy-2,3,4,5-tetrahydrodipicolinate <=> 2,3,4,5-Tetrahydrodipicolinate. 2,3,4,5-Tetrahydrodipicolinate + NAD+ + H2O <=> (2S,4S)-4-Hydroxy-2,3,4,5-tetrahydrodipicolinate + NADH + H+ (R04198, EC 1.17.1.8). Catalysed by 4-hydroxy-tetrahydrodipicolinate reductase: dapB (BALOs_1579). Alternatively: 2,3,4,5-Tetrahydrodipicolinate + NADP+ + H2O <=> (2S,4S)-4-Hydroxy-2,3,4,5-tetrahydrodipicolinate + NADPH + H+ (R04199, EC 1.17.1.8). Catalysed by 4-hydroxy-tetrahydrodipicolinate reductase: dapB.
5. 2,3,4,5-Tetrahydrodipicolinate <=> LL-2,6-Diaminoheptanedioate. Reaction R07613. No gene is listed for this step.
6. LL-2,6-Diaminoheptanedioate <=> meso-2,6-Diaminoheptanedioate (R02735, EC 5.1.1.7). Catalysed by diaminopimelate epimerase: dapF (BALOs_2776).
7. meso-2,6-Diaminoheptanedioate <=> L-Lysine. meso-2,6-Diaminoheptanedioate <=> L-Lysine + CO2 (R00451, EC 4.1.1.20). Catalysed by diaminopimelate decarboxylase: lysA (BALOs_1582), lysA (BALOs_2283).

[Menaquinone biosynthesis, chorismate (+ polyprenyl-PP) => menaquinol (module M00116, partly present)]
1. Chorismate <=> Isochorismate (R01717, EC 5.4.4.2). Catalysed by menaquinone-specific isochorismate synthase: menF (BALOs_1502).
2. Isochorismate <=> 2-Succinyl-5-enolpyruvyl-6-hydroxy-3-cyclohexene-1-carboxylate. Isochorismate + 2-Oxoglutarate <=> 2-Succinyl-5-enolpyruvyl-6-hydroxy-3-cyclohexene-1-carboxylate + CO2 (R08165, EC 2.2.1.9). Catalysed by 2-succinyl-5-enolpyruvyl-6-hydroxy-3-cyclohexene-1-carboxylate synthase: menD (BALOs_1501).
3. 2-Succinyl-5-enolpyruvyl-6-hydroxy-3-cyclohexene-1-carboxylate <=> (1R,6R)-6-Hydroxy-2-succinylcyclohexa-2,4-diene-1-carboxylate. Reaction R08166. No gene is listed for this step.
4. (1R,6R)-6-Hydroxy-2-succinylcyclohexa-2,4-diene-1-carboxylate <=> 2-Succinylbenzoate. Reaction R04031. No gene is listed for this step.
5. 2-Succinylbenzoate <=> 2-Succinylbenzoyl-CoA. ATP + 2-Succinylbenzoate + CoA <=> AMP + Diphosphate + 2-Succinylbenzoyl-CoA (R04030, EC 6.2.1.26). Catalysed by o-succinylbenzoate---CoA ligase: menE (BALOs_1646).
6. 2-Succinylbenzoyl-CoA <=> 1,4-Dihydroxy-2-naphthoyl-CoA. 2-Succinylbenzoyl-CoA <=> 1,4-Dihydroxy-2-naphthoyl-CoA + H2O (R07263, EC 4.1.3.36). Catalysed by naphthoate synthase: menB (BALOs_2275).
7. 1,4-Dihydroxy-2-naphthoyl-CoA <=> 1,4-Dihydroxy-2-naphthoate. 1,4-Dihydroxy-2-naphthoyl-CoA + H2O <=> 1,4-Dihydroxy-2-naphthoate + CoA (R07262, EC 3.1.2.28). Catalysed by 1,4-dihydroxy-2-naphthoyl-CoA hydrolase: BALOs_2933.
8. 1,4-Dihydroxy-2-naphthoate + all-trans-Polyprenyl diphosphate <=> Demethylmenaquinol. all-trans-Polyprenyl diphosphate + 1,4-Dihydroxy-2-naphthoate <=> Demethylmenaquinol + Diphosphate + CO2 (R10757, EC 2.5.1.74). Catalysed by 1,4-dihydroxy-2-naphthoate polyprenyltransferase: menA (BALOs_1500).
9. Demethylmenaquinol <=> Menaquinol. Demethylmenaquinol + S-Adenosyl-L-methionine <=> Menaquinol + S-Adenosyl-L-homocysteine (R09736, EC 2.1.1.163). Catalysed by demethylmenaquinone methyltransferase / 2-methoxy-6-polyprenyl-1,4-benzoquinol methylase: ubiE (BALOs_1503).

[Valine/isoleucine biosynthesis, pyruvate => valine / 2-oxobutanoate => isoleucine (module M00019, partly present)]
1. Pyruvate <=> (S)-2-Acetolactate. Reaction R00226. No gene is listed for this step.
2. (S)-2-Acetolactate <=> 3-Hydroxy-3-methyl-2-oxobutanoic acid (R05071, EC 1.1.1.86). Catalysed by ketol-acid reductoisomerase: ilvC (BALOs_0464).
3. 3-Hydroxy-3-methyl-2-oxobutanoic acid <=> (R)-2,3-Dihydroxy-3-methylbutanoate. (R)-2,3-Dihydroxy-3-methylbutanoate + NADP+ <=> 3-Hydroxy-3-methyl-2-oxobutanoic acid + NADPH + H+ (R04440, EC 1.1.1.86). Catalysed by ketol-acid reductoisomerase: ilvC.
Alternative to steps 2-3: (S)-2-Acetolactate => (R)-2,3-Dihydroxy-3-methylbutanoate. (R)-2,3-Dihydroxy-3-methylbutanoate + NADP+ <=> (S)-2-Acetolactate + NADPH + H+ (R04439, EC 1.1.1.86). Catalysed by ketol-acid reductoisomerase: ilvC.
4. (R)-2,3-Dihydroxy-3-methylbutanoate <=> 3-Methyl-2-oxobutanoic acid. Reaction R04441. No gene is listed for this step.
5. 3-Methyl-2-oxobutanoic acid <=> L-Valine. L-Valine + 2-Oxoglutarate <=> 3-Methyl-2-oxobutanoic acid + L-Glutamate (R01214, EC 2.6.1.42). Catalysed by branched-chain amino acid aminotransferase: BALOs_1109, BALOs_1151.
6. New starting compound: 2-Oxobutanoate <=> (S)-2-Aceto-2-hydroxybutanoate. Reaction R08648. No gene is listed for this step.
7. (S)-2-Aceto-2-hydroxybutanoate <=> (R)-3-Hydroxy-3-methyl-2-oxopentanoate (R05069, EC 1.1.1.86). Catalysed by ketol-acid reductoisomerase: ilvC.
8. (R)-3-Hydroxy-3-methyl-2-oxopentanoate <=> (R)-2,3-Dihydroxy-3-methylpentanoate. (R)-2,3-Dihydroxy-3-methylpentanoate + NADP+ <=> (R)-3-Hydroxy-3-methyl-2-oxopentanoate + NADPH + H+ (R05068, EC 1.1.1.86). Catalysed by ketol-acid reductoisomerase: ilvC.
9. (R)-2,3-Dihydroxy-3-methylpentanoate <=> (S)-3-Methyl-2-oxopentanoic acid. Reaction R05070. No gene is listed for this step.
10. (S)-3-Methyl-2-oxopentanoic acid <=> L-Isoleucine. L-Isoleucine + 2-Oxoglutarate <=> (S)-3-Methyl-2-oxopentanoic acid + L-Glutamate (R02199, EC 2.6.1.42). Catalysed by branched-chain amino acid aminotransferase: BALOs_1109, BALOs_1151.

[C5 isoprenoid biosynthesis, mevalonate pathway (module M00095, partly present)]
1. Acetyl-CoA <=> Acetoacetyl-CoA. 2 Acetyl-CoA <=> CoA + Acetoacetyl-CoA (R00238, EC 2.3.1.9). Catalysed by acetyl-CoA C-acetyltransferase: BALOs_1618, BALOs_1836, BALOs_2564.
2. Acetoacetyl-CoA + Acetyl-CoA <=> (S)-3-Hydroxy-3-methylglutaryl-CoA. Reaction R01978. No gene is listed for this step.
3. (S)-3-Hydroxy-3-methylglutaryl-CoA <=> (R)-Mevalonate. (R)-Mevalonate + CoA + 2 NADP+ <=> (S)-3-Hydroxy-3-methylglutaryl-CoA + 2 NADPH + 2 H+ (R02082, EC 1.1.1.34). Catalysed by hydroxymethylglutaryl-CoA reductase (NADPH): BALOs_1159.
4. (R)-Mevalonate <=> (R)-5-Phosphomevalonate. ATP + (R)-Mevalonate <=> ADP + (R)-5-Phosphomevalonate (R02245, EC 2.7.1.36). Catalysed by mevalonate kinase: BALOs_1468.
5. (R)-5-Phosphomevalonate <=> (R)-5-Diphosphomevalonate. Reaction R03245. No gene is listed for this step.
6. (R)-5-Diphosphomevalonate <=> Isopentenyl diphosphate. ATP + (R)-5-Diphosphomevalonate <=> ADP + Orthophosphate + Isopentenyl diphosphate + CO2 (R01121, EC 4.1.1.33). Catalysed by diphosphomevalonate decarboxylase: BALOs_1467.
7. Isopentenyl diphosphate <=> Dimethylallyl diphosphate (R01123, EC 5.3.3.2). Catalysed by isopentenyl-diphosphate Delta-isomerase: idi (BALOs_1464).

[Glyoxylate cycle (module M00012, partly present)]
1. Acetyl-CoA + Oxaloacetate <=> Citrate. Citrate + CoA <=> Acetyl-CoA + H2O + Oxaloacetate (R00351, EC 2.3.3.1). Catalysed by citrate synthase: BALOs_1208.
2. Citrate <=> cis-Aconitate. Citrate <=> cis-Aconitate + H2O (R01325, EC 4.2.1.3). Catalysed by aconitate hydratase: BALOs_0603; aconitate hydratase 2 / 2-methylisocitrate dehydratase: acnB (BALOs_2280).
3. cis-Aconitate <=> Isocitrate. Isocitrate <=> cis-Aconitate + H2O (R01900, EC 4.2.1.3). Catalysed by aconitate hydratase: BALOs_0603; aconitate hydratase 2 / 2-methylisocitrate dehydratase: acnB.
4. Isocitrate <=> Glyoxylate. Reaction R00479. No gene is listed for this step.
5. Acetyl-CoA + Glyoxylate => (S)-Malate. Reaction R00472 or R00473 then R10612. No gene is listed for this step.
6. (S)-Malate <=> Oxaloacetate. (S)-Malate + NAD+ <=> Oxaloacetate + NADH + H+ (R00342, EC 1.1.1.37). Catalysed by malate dehydrogenase: mdh (BALOs_1456).

[Pantothenate biosynthesis, valine/L-aspartate => pantothenate (module M00119, partly present)]
1. L-Valine <=> 3-Methyl-2-oxobutanoic acid. Reaction R01214 (BALOs_1109, BALOs_1151), as in step 5 of module M00019.
2. 3-Methyl-2-oxobutanoic acid <=> 2-Dehydropantoate. 5,10-Methylenetetrahydrofolate + 3-Methyl-2-oxobutanoic acid + H2O <=> Tetrahydrofolate + 2-Dehydropantoate (R01226, EC 2.1.2.11). Catalysed by 3-methyl-2-oxobutanoate hydroxymethyltransferase: panB (BALOs_0463).
3. 2-Dehydropantoate <=> (R)-Pantoate. Reaction R02472. No gene is listed for this step.
4. New starting compound: L-Aspartate <=> beta-Alanine. L-Aspartate <=> beta-Alanine + CO2 (R00489, EC 4.1.1.11). Catalysed by aspartate 1-decarboxylase: panD (BALOs_1672).
5. (R)-Pantoate + beta-Alanine <=> Pantothenate. ATP + (R)-Pantoate + beta-Alanine <=> AMP + Diphosphate + Pantothenate (R02473, EC 6.3.2.1). Catalysed by pantoate--beta-alanine ligase: panC (BALOs_0460).

[Phenylalanine biosynthesis, chorismate => phenylpyruvate => phenylalanine (module M00024, partly present)]
1. Chorismate <=> Prephenate (R01715, EC 5.4.99.5). Catalysed by chorismate mutase: BALOs_2435.
2. Prephenate <=> Phenylpyruvate. Prephenate <=> Phenylpyruvate + H2O + CO2 (R01373, EC 4.2.1.51). Catalysed by prephenate dehydratase: pheA2 (BALOs_2438).
3. Phenylpyruvate <=> L-Phenylalanine. L-Phenylalanine + 2-Oxoglutarate <=> Phenylpyruvate + L-Glutamate (R00694, EC 2.6.1.1, 2.6.1.9). Catalysed by aspartate aminotransferase: aspB (BALOs_0611), aspB (BALOs_2356), aspB (BALOs_2436); histidinol-phosphate aminotransferase: hisC (BALOs_0266).

[dTDP-L-Rha biosynthesis, Glc-1P => dTDP-L-Rha (module M00793, partly present)]
1. D-Glucose 1-phosphate <=> dTDP-glucose. dTTP + D-Glucose 1-phosphate <=> Diphosphate + dTDP-glucose (R02328, EC 2.7.7.24). Catalysed by glucose-1-phosphate thymidylyltransferase: BALOs_0025.
2. dTDP-glucose <=> dTDP-4-oxo-6-deoxy-D-glucose. dTDP-glucose <=> dTDP-4-oxo-6-deoxy-D-glucose + H2O (R06513, EC 4.2.1.46). Catalysed by dTDP-glucose 4,6-dehydratase: BALOs_0024, BALOs_1867.
3. dTDP-4-oxo-6-deoxy-D-glucose <=> dTDP-4-dehydro-beta-L-rhamnose. Reaction R06514. No gene is listed for this step.
4. dTDP-4-dehydro-beta-L-rhamnose <=> dTDP-L-rhamnose. dTDP-L-rhamnose + NADP+ <=> dTDP-4-dehydro-beta-L-rhamnose + NADPH + H+ (R02777, EC 1.1.1.133). Catalysed by dTDP-4-dehydrorhamnose reductase: rfbD (BALOs_0186).

[Aerobactin biosynthesis, lysine => aerobactin (module M00918, partly present)]
1. L-Lysine <=> N6-Hydroxy-L-lysine. L-Lysine + Oxygen + NADPH + H+ <=> N6-Hydroxy-L-lysine + NADP+ + H2O (R00448, EC 1.14.13.59). Catalysed by lysine N6-hydroxylase: iucD (BALOs_0964).
2. N6-Hydroxy-L-lysine <=> N6-Acetyl-N6-hydroxy-L-lysine. Reaction R03168. No gene is listed for this step.
3. N6-Acetyl-N6-hydroxy-L-lysine + Citrate <=> N2-Citryl-N6-acetyl-N6-hydroxy-L-lysine. Reaction R10090. No gene is listed for this step.
4. N2-Citryl-N6-acetyl-N6-hydroxy-L-lysine <=> Aerobactin. N2-Citryl-N6-acetyl-N6-hydroxy-L-lysine + N6-Acetyl-N6-hydroxy-L-lysine + ATP <=> Aerobactin + AMP + Diphosphate (R10091, EC 6.3.2.39). Catalysed by aerobactin synthase: iucC (BALOs_0963).

[Further reactions]
(S)-3-Hydroxy-3-methylglutaryl-CoA <=> (R)-Mevalonate. (R)-Mevalonate + CoA + 2 NAD+ <=> (S)-3-Hydroxy-3-methylglutaryl-CoA + 2 NADH + 2 H+ (R02081, EC 1.1.1.88). Catalysed by hydroxymethylglutaryl-CoA reductase: mvaA (BALOs_1465).
3-(Imidazol-4-yl)-2-oxopropyl phosphate <=> L-Histidinol phosphate. L-Histidinol phosphate + 2-Oxoglutarate <=> 3-(Imidazol-4-yl)-2-oxopropyl phosphate + L-Glutamate (R03243, EC 2.6.1.9). Catalysed by histidinol-phosphate aminotransferase: hisC.
2-Phosphoglycolate <=> Glycolate. 2-Phosphoglycolate + H2O <=> Glycolate + Orthophosphate (R01334, EC 3.1.3.18). Catalysed by phosphoglycolate phosphatase: BALOs_1994.
Glycine <=> L-Serine. 5,10-Methylenetetrahydrofolate + Glycine + H2O <=> Tetrahydrofolate + L-Serine (R00945, EC 2.1.2.1). Catalysed by glycine hydroxymethyltransferase: glyA (BALOs_0474).
Hydroxypyruvate <=> D-Glycerate. D-Glycerate + NAD+ <=> Hydroxypyruvate + NADH + H+ (R01388, EC 1.1.1.26). Catalysed by glyoxylate reductase: gyaR (BALOs_1596).
Glycine <=> Ammonia. Glycine + Tetrahydrofolate + NAD+ <=> 5,10-Methylenetetrahydrofolate + Ammonia + CO2 + NADH + H+ (R01221, EC 1.4.1.27). Catalysed by glycine cleavage system P protein (glycine dehydrogenase): BALOs_1636; dihydrolipoyl dehydrogenase: BALOs_1912, BALOs_2516; glycine cleavage system T protein (aminomethyltransferase): gcvT (BALOs_2941); glycine cleavage system H protein: gcvH (BALOs_2942).
2-Methoxy-6-all-trans-polyprenyl-1,4-benzoquinol <=> 5-Methoxy-2-methyl-3-(all-trans-polyprenyl)benzene-1,4-diol. S-Adenosyl-L-methionine + 2-Methoxy-6-all-trans-polyprenyl-1,4-benzoquinol <=> S-Adenosyl-L-homocysteine + 5-Methoxy-2-methyl-3-(all-trans-polyprenyl)benzene-1,4-diol (R09737, EC 2.1.1.201). Catalysed by demethylmenaquinone methyltransferase / 2-methoxy-6-polyprenyl-1,4-benzoquinol methylase: ubiE.
D-Fructose 6-phosphate <=> D-Mannose 6-phosphate. D-Mannose 6-phosphate <=> D-Fructose 6-phosphate (R00772, EC 5.3.1.8). Catalysed by mannose-6-phosphate isomerase: BALOs_0539.
D-Mannose 1-phosphate <=> GDP-mannose. GTP + D-Mannose 1-phosphate <=> Diphosphate + GDP-mannose (R00885, EC 2.7.7.13). Catalysed by mannose-1-phosphate guanylyltransferase: manC (BALOs_1102).
Anthraniloyl-CoA <=> 2-Methylquinolin-4-ol. Anthraniloyl-CoA + 2 Malonyl-CoA <=> 2-Methylquinolin-4-ol + 3 CO2 + 3 CoA (R12049, EC 2.3.1.-). Catalysed by acyl carrier protein: acpP (BALOs_0478), BALOs_1157, BALOs_1692.
L-Methionine <=> S-Adenosyl-L-methionine. Orthophosphate + Diphosphate + S-Adenosyl-L-methionine <=> ATP + L-Methionine + H2O (R00177, EC 2.5.1.6). Catalysed by S-adenosylmethionine synthetase: metK (BALOs_2584).
3-Dehydroquinate <=> 3-Dehydroshikimate. 3-Dehydroquinate <=> 3-Dehydroshikimate + H2O (R03084, EC 4.2.1.10). Catalysed by 3-dehydroquinate dehydratase II: aroQ (BALOs_0157).
Shikimate <=> Shikimate 3-phosphate. ATP + Shikimate <=> ADP + Shikimate 3-phosphate (R02412, EC 2.7.1.71). Catalysed by shikimate kinase: BALOs_0485.
5-O-(1-Carboxyvinyl)-3-phosphoshikimate <=> Chorismate. 5-O-(1-Carboxyvinyl)-3-phosphoshikimate <=> Chorismate + Orthophosphate (R01714, EC 4.2.3.5). Catalysed by chorismate synthase: aroC (BALOs_2809).
Ammonia <=> L-Glutamine. ATP + L-Glutamate + Ammonia <=> ADP + Orthophosphate + L-Glutamine (R00253, EC 6.3.1.2). Catalysed by glutamine synthetase: glnA (BALOs_1810).
L-Glutamine <=> Carbamoyl phosphate. 2 ATP + L-Glutamine + HCO3- + H2O <=> 2 ADP + Orthophosphate + L-Glutamate + Carbamoyl phosphate (R00575, EC 6.3.5.5). Catalysed by carbamoyl-phosphate synthase large subunit: carB (BALOs_1681).
L-Arogenate <=> L-Phenylalanine. L-Arogenate <=> L-Phenylalanine + H2O + CO2 (R00691, EC 4.2.1.51). Catalysed by prephenate dehydratase: pheA2.
L-Glutamate + L-Cysteine => gamma-L-Glutamyl-L-cysteine. ATP + L-Glutamate + L-Cysteine <=> ADP + Orthophosphate + gamma-L-Glutamyl-L-cysteine (R00894, EC 6.3.2.2). Catalysed by glutamate---cysteine ligase: gshA (BALOs_2287).
L-Histidine => Hercynine. L-Histidine + 3 S-Adenosyl-L-methionine + H+ <=> Hercynine + 3 S-Adenosyl-L-homocysteine (R01169, EC 2.1.1.44). Catalysed by L-histidine Nalpha-methyltransferase: BALOs_0888.
trans,trans-Farnesyl diphosphate <=> di-trans,poly-cis-Undecaprenyl diphosphate. trans,trans-Farnesyl diphosphate + 8 Isopentenyl diphosphate <=> di-trans,poly-cis-Undecaprenyl diphosphate + 8 Diphosphate (R06447, EC 2.5.1.31). Catalysed by undecaprenyl diphosphate synthase: uppS (BALOs_0252).
S-Farnesyl protein <=> Protein C-terminal S-farnesyl-L-cysteine. S-Farnesyl protein + H2O <=> Protein C-terminal S-farnesyl-L-cysteine + Peptide (R09845, EC 3.4.24.84). Catalysed by STE24 endopeptidase: BALOs_2306.
Acyl-carrier protein + Malonyl-CoA <=> Malonyl-[acyl-carrier protein]. Malonyl-CoA + Acyl-carrier protein <=> CoA + Malonyl-[acyl-carrier protein] (R01626, EC 2.3.1.39). Catalysed by [acyl-carrier-protein] S-malonyltransferase: fabD (BALOs_0480).
Acetyl-CoA <=> Malonyl-CoA. ATP + Acetyl-CoA + HCO3- <=> ADP + Orthophosphate + Malonyl-CoA (R00742, EC 6.4.1.2). Catalysed by acetyl-CoA carboxylase, biotin carboxylase subunit: accC (BALOs_2877).
Acetaldehyde <=> Acetate. Acetaldehyde + NAD+ + H2O <=> Acetate + NADH + H+ (R00710, EC 1.2.1.3). Catalysed by aldehyde dehydrogenase (NAD+): BALOs_0202, BALOs_1964.
Acetate <=> Acetyl-CoA. ATP + Acetate + CoA <=> AMP + Diphosphate + Acetyl-CoA (R00235, EC 6.2.1.1). Catalysed by acetyl-CoA synthetase: BALOs_1006.
